A KEGG organism pathway
Organism: Pseudomonas knackmussii (Prokaryotes > Bacteria > other Gammaproteobacteria > Pseudomonas) (part 2 of 3)
Projected from a reference pathway through KEGG orthologs, so not all of it need apply to this organism.

[Reaction sequence 17 (genes listed for only part of it)]
Step 3: L-Aspartate 4-semialdehyde <=> (2S,4S)-4-Hydroxy-2,3,4,5-tetrahydrodipicolinate. L-Aspartate 4-semialdehyde + Pyruvate <=> (2S,4S)-4-Hydroxy-2,3,4,5-tetrahydrodipicolinate + H2O (R10147, EC 4.3.3.7). Catalysed by 4-hydroxy-tetrahydrodipicolinate synthase: PKB_1058, dapA (PKB_4177).
Step 4: (2S,4S)-4-Hydroxy-2,3,4,5-tetrahydrodipicolinate <=> 2,3,4,5-Tetrahydrodipicolinate. 2,3,4,5-Tetrahydrodipicolinate + NAD+ + H2O <=> (2S,4S)-4-Hydroxy-2,3,4,5-tetrahydrodipicolinate + NADH + H+ (R04198, EC 1.17.1.8). Catalysed by 4-hydroxy-tetrahydrodipicolinate reductase: dapB (PKB_4984). Alternatively: 2,3,4,5-Tetrahydrodipicolinate + NADP+ + H2O <=> (2S,4S)-4-Hydroxy-2,3,4,5-tetrahydrodipicolinate + NADPH + H+ (R04199, EC 1.17.1.8). Catalysed by 4-hydroxy-tetrahydrodipicolinate reductase: dapB.
Step 5: 2,3,4,5-Tetrahydrodipicolinate <=> LL-2,6-Diaminoheptanedioate. Reaction R07613. No gene is listed for this step.
Step 6: LL-2,6-Diaminoheptanedioate <=> meso-2,6-Diaminoheptanedioate (R02735, EC 5.1.1.7). Catalysed by diaminopimelate epimerase: dapF1 (PKB_1786), dapF (PKB_5619).
Step 7: meso-2,6-Diaminoheptanedioate <=> L-Lysine. meso-2,6-Diaminoheptanedioate <=> L-Lysine + CO2 (R00451, EC 4.1.1.20). Catalysed by diaminopimelate decarboxylase: lysA (PKB_5618).

[Reaction sequence 18 (genes listed for only part of it)]
Step 1: Acetyl-CoA + Oxaloacetate <=> Citrate. Citrate + CoA <=> Acetyl-CoA + H2O + Oxaloacetate (R00351, EC 2.3.3.1, 2.3.3.5). Catalysed by citrate synthase: gltA (PKB_2037); 2-methylcitrate synthase: prpC (PKB_4870).
Step 2: Citrate <=> cis-Aconitate. Citrate <=> cis-Aconitate + H2O (R01325, EC 4.2.1.3). Catalysed by aconitate hydratase: acna1 (PKB_2162); aconitate hydratase 2 / 2-methylisocitrate dehydratase: acnB (PKB_1971).
Step 3: cis-Aconitate <=> Isocitrate. Isocitrate <=> cis-Aconitate + H2O (R01900, EC 4.2.1.3). Catalysed by aconitate hydratase: acna1; aconitate hydratase 2 / 2-methylisocitrate dehydratase: acnB.
Step 4: Isocitrate <=> Glyoxylate. Isocitrate <=> Succinate + Glyoxylate (R00479, EC 4.1.3.1). Catalysed by isocitrate/methylisocitrate lyase: PKB_3392.
Step 5: Acetyl-CoA + Glyoxylate <=> (S)-Malate. (S)-Malate + CoA <=> Acetyl-CoA + H2O + Glyoxylate (R00472, EC 2.3.3.9). Catalysed by malate synthase: glcB (PKB_0496).
Step 6: (S)-Malate <=> Oxaloacetate. Reaction R00342. No gene is listed for this step.

[Reaction sequence 19 (genes listed for only part of it)]
Step 1: Ammonia <=> L-Glutamine. ATP + L-Glutamate + Ammonia <=> ADP + Orthophosphate + L-Glutamine (R00253, EC 6.3.1.2). Catalysed by glutamine synthetase: PKB_0131, PKB_0142, PKB_0520, PKB_1628, PKB_2193, PKB_2320, glnA (PKB_5411), spuB (PKB_5594), puuA (PKB_5596).
Step 2: L-Glutamine <=> Carbamoyl phosphate. 2 ATP + L-Glutamine + HCO3- + H2O <=> 2 ADP + Orthophosphate + L-Glutamate + Carbamoyl phosphate (R00575, EC 6.3.5.5). Catalysed by carbamoyl-phosphate synthase large subunit: carB (PKB_4981); carbamoyl-phosphate synthase small subunit: carA (PKB_4983).
Step 3: Carbamoyl phosphate <=> L-Citrulline. Carbamoyl phosphate + L-Ornithine <=> Orthophosphate + L-Citrulline (R01398, EC 2.1.3.3). Catalysed by ornithine carbamoyltransferase: argF (PKB_1434), arcB (PKB_5508).
Step 4: L-Citrulline <=> N-(L-Arginino)succinate. ATP + L-Citrulline + L-Aspartate <=> AMP + Diphosphate + N-(L-Arginino)succinate (R01954, EC 6.3.4.5). Catalysed by argininosuccinate synthase: argG (PKB_1445).
Step 5: N-(L-Arginino)succinate <=> L-Arginine. N-(L-Arginino)succinate <=> Fumarate + L-Arginine (R01086, EC 4.3.2.1). Catalysed by argininosuccinate lyase: argH (PKB_0302).
Step 6: L-Arginine <=> CO2 + Ammonia. Reaction R13308. No gene is listed for this step.

[Reaction sequence 20]
Step 1: Dimethylallyl diphosphate + Isopentenyl diphosphate <=> Geranyl diphosphate. Dimethylallyl diphosphate + Isopentenyl diphosphate <=> Diphosphate + Geranyl diphosphate (R01658, EC 2.5.1.1). Catalysed by geranylgeranyl diphosphate synthase, type II: GGPS1 (PKB_0835).
Step 2: Geranyl diphosphate + Isopentenyl diphosphate <=> trans,trans-Farnesyl diphosphate. Geranyl diphosphate + Isopentenyl diphosphate <=> Diphosphate + trans,trans-Farnesyl diphosphate (R02003, EC 2.5.1.10). Catalysed by geranylgeranyl diphosphate synthase, type II: GGPS1.
Step 3: trans,trans-Farnesyl diphosphate + Isopentenyl diphosphate <=> Geranylgeranyl diphosphate. trans,trans-Farnesyl diphosphate + Isopentenyl diphosphate <=> Diphosphate + Geranylgeranyl diphosphate (R02061, EC 2.5.1.29). Catalysed by geranylgeranyl diphosphate synthase, type II: GGPS1.

[Further reactions]
  3-Oxo-OPC8-CoA <=> OPC6-CoA. OPC6-CoA + Acetyl-CoA <=> CoA + 3-Oxo-OPC8-CoA (R07891, EC 2.3.1.16). Catalysed by acetyl-CoA acyltransferase: fada9 (PKB_4245), paaj3 (PKB_4258), fada3 (PKB_3161), fada5 (PKB_3786), fada7 (PKB_3986).
  3-Oxo-OPC6-CoA <=> OPC4-CoA. OPC4-CoA + Acetyl-CoA <=> CoA + 3-Oxo-OPC6-CoA (R07895, EC 2.3.1.16). Catalysed by acetyl-CoA acyltransferase: fada9, paaj3, fada3, fada5, fada7.
  3-Oxo-OPC4-CoA <=> (+)-7-Isojasmonic acid CoA. (+)-7-Isojasmonic acid CoA + Acetyl-CoA <=> CoA + 3-Oxo-OPC4-CoA (R07899, EC 2.3.1.16). Catalysed by acetyl-CoA acyltransferase: fada9, paaj3, fada3, fada5, fada7.
  Acetyl-CoA <=> Acetoacetyl-CoA. 2 Acetyl-CoA <=> CoA + Acetoacetyl-CoA (R00238, EC 2.3.1.16, 2.3.1.9). Catalysed by acetyl-CoA C-acetyltransferase: fada1 (PKB_1919), atob1 (PKB_2842), PKB_3133, fada9, paaj3, catF (PKB_4386), thlA (PKB_4656), atob3 (PKB_4955), fadI (PKB_5110); acetyl-CoA acyltransferase: fada9, paaj3, fada3, fada5, fada7.
  trans-Anhydromevalonate 5-phosphate <=> Isopentenyl phosphate. trans-Anhydromevalonate 5-phosphate <=> Isopentenyl phosphate + CO2 (R12895, EC 4.1.1.126). Catalysed by flavin prenyltransferase: PKB_4882.
  1,4-Dihydroxy-2-naphthoyl-CoA <=> 1,4-Dihydroxy-2-naphthoate. 1,4-Dihydroxy-2-naphthoyl-CoA + H2O <=> 1,4-Dihydroxy-2-naphthoate + CoA (R07262, EC 3.1.2.28). Catalysed by 1,4-dihydroxy-2-naphthoyl-CoA hydrolase: PKB_1831.
  2-Phosphoglycolate <=> Glycolate. 2-Phosphoglycolate + H2O <=> Glycolate + Orthophosphate (R01334, EC 3.1.3.18). Catalysed by phosphoglycolate phosphatase: PKB_0090, gph1 (PKB_0560), PKB_3745.
  Glycolate + Oxygen <=> Glyoxylate + Hydrogen peroxide (R00475, EC 1.1.3.15). Catalysed by glycolate dehydrogenase FAD-linked subunit: glcD (PKB_5685); glycolate dehydrogenase FAD-binding subunit: glcE (PKB_5684); glycolate dehydrogenase iron-sulfur subunit: glcF (PKB_5683).
  Hydrogen peroxide <=> Oxygen. 2 Hydrogen peroxide <=> Oxygen + 2 H2O (R00009, EC 1.11.1.6). Catalysed by catalase: PKB_2400, PKB_2707.
  Glyoxylate + L-Glutamate <=> 2-Oxoglutarate + Glycine. Glycine + 2-Oxoglutarate <=> Glyoxylate + L-Glutamate (R00372, EC 2.6.1.-). Catalysed by 2-aminoadipate transaminase: PKB_1874.
  Glycine <=> L-Serine. 5,10-Methylenetetrahydrofolate + Glycine + H2O <=> Tetrahydrofolate + L-Serine (R00945, EC 2.1.2.1). Catalysed by glycine hydroxymethyltransferase: glyA1 (PKB_0188), glyA1 (PKB_2331), glyA2 (PKB_4823).
  Hydroxypyruvate <=> D-Glycerate. D-Glycerate + NAD+ <=> Hydroxypyruvate + NADH + H+ (R01388, EC 1.1.1.29, 1.1.1.81). Catalysed by glycerate dehydrogenase: hprA (PKB_4660); glyoxylate/hydroxypyruvate/2-ketogluconate reductase: ghrB (PKB_0945).
  Hydroxypyruvate <=> D-Glycerate. D-Glycerate + NADP+ <=> Hydroxypyruvate + NADPH + H+ (R01392, EC 1.1.1.79, 1.1.1.81). Catalysed by glyoxylate/hydroxypyruvate/2-ketogluconate reductase: ghrB.
  Glycine <=> Ammonia. Glycine + Tetrahydrofolate + NAD+ <=> 5,10-Methylenetetrahydrofolate + Ammonia + CO2 + NADH + H+ (R01221, EC 1.4.1.27). Catalysed by glycine cleavage system P protein (glycine dehydrogenase): gcvP2 (PKB_0358), gcvP1 (PKB_1348), gcvP1 (PKB_2332); dihydrolipoyl dehydrogenase: lpdG (PKB_2044), lpdV (PKB_2851), lpd3 (PKB_3488); glycine cleavage system T protein (aminomethyltransferase): gcvt1 (PKB_0356), gcvt3 (PKB_1349), gcvt5 (PKB_2329); glycine cleavage system H protein: gcvH2 (PKB_0357), PKB_1347, PKB_2333, PKB_5121.
  Demethylmenaquinol <=> Menaquinol. Demethylmenaquinol + S-Adenosyl-L-methionine <=> Menaquinol + S-Adenosyl-L-homocysteine (R09736, EC 2.1.1.163). Catalysed by demethylmenaquinone methyltransferase / 2-methoxy-6-polyprenyl-1,4-benzoquinol methylase: ubiE.
  D-Fructose 6-phosphate <=> D-Mannose 6-phosphate. D-Mannose 6-phosphate <=> D-Fructose 6-phosphate (R00772, EC 5.3.1.8). Catalysed by mannose-1-phosphate guanylyltransferase / mannose-6-phosphate isomerase: algA (PKB_0957), xanB (PKB_5488).
  D-Mannose 6-phosphate <=> D-Mannose 1-phosphate (R01818, EC 5.4.2.8). Catalysed by phosphomannomutase / phosphoglucomutase: algC (PKB_5658).
  D-Mannose 1-phosphate <=> GDP-mannose. GTP + D-Mannose 1-phosphate <=> Diphosphate + GDP-mannose (R00885, EC 2.7.7.13). Catalysed by mannose-1-phosphate guanylyltransferase / mannose-6-phosphate isomerase: algA, xanB.
  Anthraniloyl-CoA <=> 2-Methylquinolin-4-ol. Anthraniloyl-CoA + 2 Malonyl-CoA <=> 2-Methylquinolin-4-ol + 3 CO2 + 3 CoA (R12049, EC 2.3.1.-). Catalysed by acyl carrier protein: PKB_3735.
  Indoleglycerol phosphate <=> Indole. Indoleglycerol phosphate <=> Indole + D-Glyceraldehyde 3-phosphate (R02340, EC 4.2.1.20). Catalysed by tryptophan synthase alpha chain: trpA; tryptophan synthase beta chain: trpB.
  L-Methionine <=> S-Adenosyl-L-methionine. Orthophosphate + Diphosphate + S-Adenosyl-L-methionine <=> ATP + L-Methionine + H2O (R00177, EC 2.5.1.6). Catalysed by S-adenosylmethionine synthetase: metK (PKB_5362).
  L-Arogenate <=> L-Phenylalanine. L-Arogenate <=> L-Phenylalanine + H2O + CO2 (R00691, EC 4.2.1.51). Catalysed by chorismate mutase / prephenate dehydratase: pheA.
  3-Dehydroshikimate <=> 3,4-Dihydroxybenzoate. 3-Dehydroshikimate <=> 3,4-Dihydroxybenzoate + H2O (R01627, EC 4.2.1.118). Catalysed by 3-dehydroshikimate dehydratase: PKB_2857.
  L-Glutamate + L-Cysteine => gamma-L-Glutamyl-L-cysteine. ATP + L-Glutamate + L-Cysteine <=> ADP + Orthophosphate + gamma-L-Glutamyl-L-cysteine (R00894, EC 6.3.2.2). Catalysed by glutamate---cysteine ligase: gshA (PKB_5545).
  trans,trans-Farnesyl diphosphate <=> di-trans,poly-cis-Undecaprenyl diphosphate. trans,trans-Farnesyl diphosphate + 8 Isopentenyl diphosphate <=> di-trans,poly-cis-Undecaprenyl diphosphate + 8 Diphosphate (R06447, EC 2.5.1.31). Catalysed by undecaprenyl diphosphate synthase: uppS (PKB_1222).
  trans,trans-Farnesyl diphosphate <=> all-trans-Octaprenyl diphosphate. trans,trans-Farnesyl diphosphate + 5 Isopentenyl diphosphate <=> all-trans-Octaprenyl diphosphate + 5 Diphosphate (R09248, EC 2.5.1.90). Catalysed by octaprenyl-diphosphate synthase: ispB (PKB_4809).
  Acyl-carrier protein + Malonyl-CoA <=> Malonyl-[acyl-carrier protein]. Malonyl-CoA + Acyl-carrier protein <=> CoA + Malonyl-[acyl-carrier protein] (R01626, EC 2.3.1.39). Catalysed by [acyl-carrier-protein] S-malonyltransferase: fabD (PKB_3737).
  Acetyl-CoA <=> Malonyl-CoA. ATP + Acetyl-CoA + HCO3- <=> ADP + Orthophosphate + Malonyl-CoA (R00742, EC 6.4.1.2). Catalysed by acetyl-CoA carboxylase, biotin carboxylase subunit: accC (PKB_5167); acetyl-CoA carboxylase carboxyl transferase subunit alpha: accA (PKB_1234); acetyl-CoA carboxylase carboxyl transferase subunit beta: accD (PKB_3865); acetyl-CoA carboxylase biotin carboxyl carrier protein: accB (PKB_5166).
  Acetaldehyde <=> Acetate. Acetaldehyde + NAD+ + H2O <=> Acetate + NADH + H+ (R00710, EC 1.2.1.3). Catalysed by aldehyde dehydrogenase (NAD+): PKB_0125, dhas5 (PKB_3294).
  Acetate <=> Acetyl-CoA. ATP + Acetate + CoA <=> AMP + Diphosphate + Acetyl-CoA (R00235, EC 6.2.1.1). Catalysed by acetyl-CoA synthetase: acsA1 (PKB_1583), PKB_3135, acsA (PKB_4231), acsA2 (PKB_4953).
  Propanoyl-CoA + Acetyl-CoA <=> 2-Methylacetoacetyl-CoA. Propanoyl-CoA + Acetyl-CoA <=> CoA + 2-Methylacetoacetyl-CoA (R00927, EC 2.3.1.16). Catalysed by acetyl-CoA acyltransferase: fada9, paaj3, fada3, fada5, fada7.
  cis-beta-D-Glucosyl-2-hydroxycinnamate <=> cis-2-Hydroxycinnamate. cis-beta-D-Glucosyl-2-hydroxycinnamate + H2O <=> cis-2-Hydroxycinnamate + D-Glucose (R04998, EC 3.2.1.21). Catalysed by beta-glucosidase: bglX (PKB_1678).
  Acetaldehyde <=> Acetate. Acetaldehyde + NADP+ + H2O <=> Acetate + NADPH + H+ (R00711, EC 1.2.1.-). Catalysed by aldehyde dehydrogenase: alda1 (PKB_2783), alda3 (PKB_4885).
  Malonyl-CoA <=> Dodecanoyl-[acyl-carrier protein]. Malonyl-CoA + Acetyl-CoA <=> Dodecanoyl-[acyl-carrier protein] (R11671). Catalysed by 3-oxoacyl-[acyl-carrier protein] reductase: PKB_2174, PKB_2445, PKB_2644, fabg1 (PKB_2667), PKB_2809, PKB_2964, yjgI (PKB_2999), fabg3 (PKB_3736), PKB_4247, PKB_4391, fabg5 (PKB_4498), fabg7 (PKB_5111); enoyl-[acyl-carrier protein] reductase I: fabI (PKB_1992); [acyl-carrier-protein] S-malonyltransferase: fabD.
  4-Hydroxybenzoyl-CoA <=> 4-Hydroxybenzoate. 4-Hydroxybenzoyl-CoA + H2O <=> 4-Hydroxybenzoate + CoA (R01301, EC 3.1.2.23). Catalysed by 4-hydroxybenzoyl-CoA thioesterase: PKB_1388.
  L-Aspartate <=> Oxaloacetate. L-Aspartate + 2-Oxoglutarate <=> Oxaloacetate + L-Glutamate (R00355, EC 2.6.1.1). Catalysed by aspartate aminotransferase: phhC.
  Oxaloacetate <=> Phosphoenolpyruvate. ATP + Oxaloacetate <=> ADP + Phosphoenolpyruvate + CO2 (R00341, EC 4.1.1.49). Catalysed by phosphoenolpyruvate carboxykinase (ATP): pckA (PKB_5534).
  Pyruvate <=> Phosphoenolpyruvate. ATP + Pyruvate + H2O <=> AMP + Phosphoenolpyruvate + Orthophosphate (R00199, EC 2.7.9.2). Catalysed by pyruvate, water dikinase: ppsA (PKB_1952).
  Pyruvate <=> Phosphoenolpyruvate. ATP + Pyruvate <=> ADP + Phosphoenolpyruvate (R00200, EC 2.7.1.40). Catalysed by pyruvate kinase: pykA (PKB_0915), pyk (PKB_1788).
  Pyruvate <=> Acetyl-CoA. Pyruvate + CoA + NAD+ <=> Acetyl-CoA + CO2 + NADH + H+ (R00209, EC 1.2.1.104). Catalysed by pyruvate dehydrogenase E1 component subunit alpha: pdhA (PKB_4230); pyruvate dehydrogenase E1 component subunit beta: PDH2 (PKB_4229); pyruvate dehydrogenase E1 component: acee1 (PKB_2759), acee3 (PKB_5321); dihydrolipoyl dehydrogenase: lpdG, lpdV, lpd3; pyruvate dehydrogenase E2 component (dihydrolipoyllysine-residue acetyltransferase): acef1 (PKB_2757), acef3 (PKB_2758), PKB_4228, acef5 (PKB_5323).
  4-Coumarate <=> 4-Hydroxystyrene. 4-Coumarate <=> 4-Hydroxystyrene + CO2 (R02952, EC 4.1.1.102). Catalysed by flavin prenyltransferase: PKB_4882.
  Sinapyl alcohol <=> Syringyl lignin (R03919, EC 1.11.1.21). Catalysed by catalase-peroxidase: katG (PKB_0648).
  Dopamine <=> 3,4-Dihydroxyphenylacetaldehyde. Dopamine + H2O + Oxygen <=> 3,4-Dihydroxyphenylacetaldehyde + Ammonia + Hydrogen peroxide (R04300, EC 1.4.3.4). Catalysed by monoamine oxidase: PKB_0440.
  L-Tyrosine <=> 3-(4-Hydroxyphenyl)pyruvate. L-Tyrosine + 2-Oxoglutarate <=> 3-(4-Hydroxyphenyl)pyruvate + L-Glutamate (R00734, EC 2.6.1.1, 2.6.1.57, 2.6.1.9). Catalysed by aspartate aminotransferase: phhC; histidinol-phosphate aminotransferase: hisC2, hisC1; aromatic-amino-acid transaminase: aspc3.
  Coniferyl alcohol <=> Guaiacyl lignin (R02596, EC 1.11.1.21). Catalysed by catalase-peroxidase: katG.
  4-Coumaryl alcohol <=> p-Hydroxyphenyl lignin (R04007, EC 1.11.1.21). Catalysed by catalase-peroxidase: katG.
  Dimethylallyl diphosphate <=> tRNA containing 6-isopentenyladenosine. Dimethylallyl diphosphate + tRNA adenine <=> Diphosphate + tRNA containing 6-isopentenyladenosine (R01122, EC 2.5.1.75). Catalysed by tRNA dimethylallyltransferase: miaA (PKB_5257).
  Dimethylallyl diphosphate <=> 1-Hydroxy-2-methyl-2-butenyl 4-diphosphate. Dimethylallyl diphosphate + 2 Oxidized ferredoxin + H2O <=> 1-Hydroxy-2-methyl-2-butenyl 4-diphosphate + 2 Reduced ferredoxin + 2 H+ (R08210, EC 1.17.7.4). Catalysed by 4-hydroxy-3-methylbut-2-en-1-yl diphosphate reductase: ispH.
  Menaquinone <=> Menaquinol. Menaquinone + H+ + NADH <=> Menaquinol + NAD+ (R02964, EC 1.6.5.2). Catalysed by NAD(P)H dehydrogenase (quinone): PKB_0126, PKB_3980; NAD(P)H dehydrogenase (quinone): PKB_1121, wrbA (PKB_1368); NAD(P)H dehydrogenase (quinone): PKB_3267, PKB_3615.
  2,3-Dihydroxybenzoate <=> Enterochelin. 6 ATP + 3 2,3-Dihydroxybenzoate + 3 L-Serine <=> Enterochelin + 6 AMP + 6 Diphosphate (R07644, EC 6.3.2.14). Catalysed by enterobactin synthetase component D / holo-[acyl-carrier protein] synthase: PKB_1765.
  Phylloquinol <=> Phylloquinone. Phylloquinone + NADH + H+ <=> Phylloquinol + NAD+ (R03816, EC 1.6.5.2). Catalysed by NAD(P)H dehydrogenase (quinone): PKB_0126, PKB_3980; NAD(P)H dehydrogenase (quinone): PKB_1121, wrbA; NAD(P)H dehydrogenase (quinone): PKB_3267, PKB_3615.
  Diacetyl <=> (S)-Acetoin. Diacetyl + NADH + H+ <=> (S)-Acetoin + NAD+ (R09078, EC 1.1.1.304). Catalysed by meso-butanediol dehydrogenase / (S,S)-butanediol dehydrogenase / diacetyl reductase: moae3 (PKB_2446), PKB_4316.
  L-Valine <=> 3-Methyl-2-oxobutanoic acid. L-Valine + Pyruvate <=> 3-Methyl-2-oxobutanoic acid + L-Alanine (R01215, EC 2.6.1.66). Catalysed by alanine-synthesizing transaminase: alaA (PKB_3644).
  L-Valine <=> 3-Methyl-2-oxobutanoic acid. L-Valine + H2O + NAD+ <=> 3-Methyl-2-oxobutanoic acid + Ammonia + NADH + H+ (R01434, EC 1.4.1.9). Catalysed by leucine dehydrogenase: ldh (PKB_0928).
  L-Isoleucine <=> (S)-3-Methyl-2-oxopentanoic acid. L-Isoleucine + NAD+ + H2O <=> (S)-3-Methyl-2-oxopentanoic acid + Ammonia + NADH + H+ (R02196, EC 1.4.1.9). Catalysed by leucine dehydrogenase: ldh.
  2-Oxoglutarate <=> Succinyl-CoA. 2-Oxoglutarate + CoA + NAD+ <=> Succinyl-CoA + CO2 + NADH + H+ (R08549, EC 1.2.1.105). Catalysed by 2-oxoglutarate dehydrogenase E1 component: sucA (PKB_2042); dihydrolipoyl dehydrogenase: lpdG, lpdV, lpd3; 2-oxoglutarate dehydrogenase E2 component (dihydrolipoamide succinyltransferase): sucB (PKB_2043).
  L-Glutamate <=> 2-Oxoglutarate. 2 L-Glutamate + NADP+ <=> L-Glutamine + 2-Oxoglutarate + NADPH + H+ (R00114, EC 1.4.1.13). Catalysed by glutamate synthase (NADPH) large chain: gltB (PKB_5343); glutamate synthase (NADPH) small chain: gltD (PKB_5342).
  L-Glutamate <=> L-Glutamyl 5-phosphate. ATP + L-Glutamate <=> ADP + L-Glutamyl 5-phosphate (R00239, EC 2.7.2.11). Catalysed by glutamate 5-kinase: proB (PKB_4805).
  L-Glutamate <=> N-Acetyl-L-glutamate. Acetyl-CoA + L-Glutamate <=> CoA + N-Acetyl-L-glutamate (R00259, EC 2.3.1.1). Catalysed by glutamate N-acetyltransferase / amino-acid N-acetyltransferase: argJ (PKB_4511); amino-acid N-acetyltransferase: argA (PKB_5546); N-acetylglutamate synthase: PKB_4750.
  N-Acetyl-L-glutamate <=> N-Acetyl-L-glutamate 5-phosphate. ATP + N-Acetyl-L-glutamate <=> ADP + N-Acetyl-L-glutamate 5-phosphate (R02649, EC 2.7.2.8). Catalysed by acetylglutamate kinase: argB (PKB_5659).
  Uroporphyrinogen I <=> Coproporphyrinogen I. Uroporphyrinogen I <=> Coproporphyrinogen I + 4 CO2 (R04972, EC 4.1.1.37). Catalysed by uroporphyrinogen decarboxylase: hemE.
  Protoporphyrin <=> Magnesium protoporphyrin. ATP + Protoporphyrin + Magnesium cation + H2O <=> ADP + Orthophosphate + Magnesium protoporphyrin + 2 H+ (R03877, EC 6.6.1.1). Catalysed by magnesium chelatase subunit I: PKB_0661.
  Heme <=> Heme O. Heme + H2O + trans,trans-Farnesyl diphosphate <=> Heme O + Diphosphate (R07411, EC 2.5.1.141). Catalysed by heme o synthase: cyoE1 (PKB_0069), cyoE2 (PKB_4754).
  Heme O <=> Heme A. Heme O + H2O + 2 Acceptor <=> Heme A + 2 Reduced acceptor (R07412, EC 1.17.99.9). Catalysed by heme a synthase: PKB_0070.
  Heme <=> Biliverdin-IX-delta. Heme + 3 Reduced acceptor + 3 Oxygen <=> Biliverdin-IX-delta + CO + Fe2+ + 3 Acceptor + 3 H2O (R11816, EC 1.14.99.58). Catalysed by heme oxygenase (biliverdin-IX-beta and delta-forming): PKB_3153; heme oxygenase (biliverdin-IX-beta and delta-forming): PKB_4497.
  3-Phospho-D-glycerate <=> 3-Phospho-D-glyceroyl phosphate. ATP + 3-Phospho-D-glycerate <=> ADP + 3-Phospho-D-glyceroyl phosphate (R01512, EC 2.7.2.3). Catalysed by phosphoglycerate kinase: pgk (PKB_5358).
  3-Phospho-D-glycerate <=> 3-Phosphonooxypyruvate. 3-Phospho-D-glycerate + NAD+ <=> 3-Phosphonooxypyruvate + NADH + H+ (R01513, EC 1.1.1.95). Catalysed by D-3-phosphoglycerate dehydrogenase / 2-oxoglutarate reductase: serA (PKB_5577).
  L-Serine <=> Pyruvate. L-Serine <=> Pyruvate + Ammonia (R00220, EC 4.3.1.17, 4.3.1.19). Catalysed by L-serine dehydratase: sdaa1 (PKB_0106), sdaa3 (PKB_0199), sdaa5 (PKB_2330), sdaa7 (PKB_3496); threonine dehydratase: ilva1 (PKB_2651), PKB_3982, ilva3 (PKB_5561); L-serine/L-threonine ammonia-lyase: Sdsl (PKB_3289).
  L-Serine <=> O-Phospho-L-serine. O-Phospho-L-serine + H2O <=> L-Serine + Orthophosphate (R00582, EC 3.1.3.3). Catalysed by phosphoserine phosphatase: serB (PKB_5272); phosphoserine / homoserine phosphotransferase: thrH.
  O-Phospho-L-serine <=> 3-Phosphonooxypyruvate. O-Phospho-L-serine + 2-Oxoglutarate <=> 3-Phosphonooxypyruvate + L-Glutamate (R04173, EC 2.6.1.52). Catalysed by phosphoserine aminotransferase: serC (PKB_3906).
  L-Serine <=> L-Cysteine. L-Serine + Hydrogen sulfide <=> L-Cysteine + H2O (R00891, EC 4.2.1.22). Catalysed by cystathionine beta-synthase: PKB_0418.
  L-Serine <=> L-Cystathionine. L-Serine + L-Homocysteine <=> L-Cystathionine + H2O (R01290, EC 4.2.1.22). Catalysed by cystathionine beta-synthase: PKB_0418.
  L-Cystathionine <=> L-Cysteine. L-Cystathionine + H2O <=> L-Cysteine + Ammonia + 2-Oxobutanoate (R01001, EC 4.4.1.1). Catalysed by cystathionine gamma-lyase: metC (PKB_0419).
  L-Homocysteine <=> L-Methionine. 5-Methyltetrahydrofolate + L-Homocysteine <=> Tetrahydrofolate + L-Methionine (R00946, EC 2.1.1.13). Catalysed by 5-methyltetrahydrofolate--homocysteine methyltransferase: metH (PKB_3458).
  2-(2'-Methylthio)ethylmalic acid <=> 3-(2'-Methylthio)ethylmalic acid (R08620, EC 4.2.1.170). Catalysed by 3-isopropylmalate/(R)-2-methylmalate dehydratase large subunit: leuC.
  2-Oxo-5-methylthiopentanoic acid <=> Homomethionine. 2-Oxo-5-methylthiopentanoic acid + L-Amino acid <=> Homomethionine + 2-Oxo acid (R08622, EC 2.6.1.-). Catalysed by branched-chain amino acid aminotransferase: ilvE.
  L-Homocysteine <=> L-Methionine. 5-Methyltetrahydropteroyltri-L-glutamate + L-Homocysteine <=> Tetrahydropteroyltri-L-glutamate + L-Methionine (R04405, EC 2.1.1.14). Catalysed by 5-methyltetrahydropteroyltriglutamate--homocysteine methyltransferase: metE (PKB_3454).
  D-Glycerate <=> 2-Phospho-D-glycerate. D-Glycerate + ATP <=> 2-Phospho-D-glycerate + ADP (R08572, EC 2.7.1.165). Catalysed by glycerate 2-kinase: glxK (PKB_1481); glycerate 2-kinase: ttuD (PKB_1789).
  2-Phospho-D-glycerate <=> Phosphoenolpyruvate. 2-Phospho-D-glycerate <=> Phosphoenolpyruvate + H2O (R00658, EC 4.2.1.11). Catalysed by enolase 1/2/3: eno (PKB_1238).
  2-Phospho-D-glycerate <=> 3-Phospho-D-glycerate (R01518, EC 5.4.2.12). Catalysed by 2,3-bisphosphoglycerate-independent phosphoglycerate mutase: gpmI (PKB_5422).
  Ammonia <=> Carbamoyl phosphate. ATP + Ammonia + HCO3- <=> ADP + Carbamoyl phosphate + H2O (R00150, EC 2.7.2.2). Catalysed by carbamate kinase: arcC (PKB_5509).
  Ammonia <=> L-Glutamine. L-Glutamine + H2O <=> L-Glutamate + Ammonia (R00256, EC 3.5.1.2, 6.3.5.5). Catalysed by glutaminase: glsA (PKB_2254); carbamoyl-phosphate synthase large subunit: carB; carbamoyl-phosphate synthase small subunit: carA.
  L-Proline <=> (S)-1-Pyrroline-5-carboxylate. L-Proline + NAD+ <=> (S)-1-Pyrroline-5-carboxylate + NADH + H+ (R01248, EC 1.5.1.2). Catalysed by pyrroline-5-carboxylate reductase: proC (PKB_0413).
  L-Proline <=> (S)-1-Pyrroline-5-carboxylate. L-Proline + NADP+ <=> (S)-1-Pyrroline-5-carboxylate + NADPH + H+ (R01251, EC 1.5.1.2). Catalysed by pyrroline-5-carboxylate reductase: proC.
  L-Proline <=> (S)-1-Pyrroline-5-carboxylate. L-Proline + Quinone <=> (S)-1-Pyrroline-5-carboxylate + Hydroquinone (R01253, EC 1.5.5.2). Catalysed by RHH-type transcriptional regulator, proline utilization regulon repressor / proline dehydrogenase / delta 1-pyrroline-5-carboxylate dehydrogenase: putA (PKB_4223).
  ATP + Glycerol <=> ADP + sn-Glycerol 3-phosphate (R00847, EC 2.7.1.30). Catalysed by glycerol kinase: glpK1 (PKB_3446).
  Links D-Glyceraldehyde and D-Glycerate. D-Glyceraldehyde + NAD+ + H2O <=> D-Glycerate + NADH + H+ (R01752, EC 1.2.1.3). Catalysed by aldehyde dehydrogenase (NAD+): PKB_0125, dhas5.
  CDP-diacylglycerol <=> Phosphatidylserine. CDP-diacylglycerol + L-Serine <=> CMP + Phosphatidylserine (R01800, EC 2.7.8.8). Catalysed by CDP-diacylglycerol---serine O-phosphatidyltransferase: pssA (PKB_4924).
  Phosphatidylserine <=> Phosphatidylethanolamine. Phosphatidylserine <=> Phosphatidylethanolamine + CO2 (R02055, EC 4.1.1.65). Catalysed by phosphatidylserine decarboxylase: psd (PKB_5269).
  Phosphatidate <=> CDP-diacylglycerol. CTP + Phosphatidate <=> Diphosphate + CDP-diacylglycerol (R01799, EC 2.7.7.41). Catalysed by phosphatidate cytidylyltransferase: cdsA (PKB_1223).
  CDP-diacylglycerol <=> Phosphatidylcholine. CDP-diacylglycerol + Choline <=> CMP + Phosphatidylcholine (R05794, EC 2.7.8.24). Catalysed by phosphatidylcholine synthase: PKB_0999.
  Phosphatidate <=> 1-Acyl-sn-glycerol 3-phosphate. Phosphatidate + CoA <=> 1-Acyl-sn-glycerol 3-phosphate + Acyl-CoA (R02241, EC 2.3.1.51). Catalysed by 1-acyl-sn-glycerol-3-phosphate acyltransferase: lptA (PKB_0006), PKB_4052.
  1,2-Diacyl-sn-glycerol <=> Phosphatidate. ATP + 1,2-Diacyl-sn-glycerol <=> ADP + Phosphatidate (R02240, EC 2.7.1.107). Catalysed by diacylglycerol kinase (ATP): dgkA (PKB_1331).
  ADP <=> ATP. ATP + NDP <=> ADP + Nucleoside triphosphate (R00331, EC 2.7.4.6). Catalysed by nucleoside-diphosphate kinase: ndk (PKB_1045).
  L-Glutamate 5-semialdehyde <=> L-Glutamyl 5-phosphate. L-Glutamate 5-semialdehyde + Orthophosphate + NADP+ <=> L-Glutamyl 5-phosphate + NADPH + H+ (R03313, EC 1.2.1.41). Catalysed by glutamate-5-semialdehyde dehydrogenase: proA (PKB_0708).
  N-Acetyl-L-glutamate 5-semialdehyde <=> N-Acetyl-L-glutamate 5-phosphate. N-Acetyl-L-glutamate 5-semialdehyde + Orthophosphate + NADP+ <=> N-Acetyl-L-glutamate 5-phosphate + NADPH + H+ (R03443, EC 1.2.1.38). Catalysed by N-acetyl-gamma-glutamyl-phosphate reductase: argC (PKB_4768).

Name of this pathway: Biosynthesis of secondary metabolites - Pseudomonas knackmussii
KEGG pathway pkc01110
